Chlorocyclohexane and chlorobenzene degradation in Erysipelotrichaceae bacterium 5 2 54FAA / [Eubacterium] sp. 3 1 31 (metagenomic species pangenome msp_0334)
Subsystem of Gut microbiome atlas model msp_0334, a genome-scale metabolic model of Erysipelotrichaceae bacterium 5 2 54FAA / [Eubacterium] sp. 3 1 31 (metagenomic species pangenome msp_0334). It holds 5 reactions.
The model file names no subsystems; reactions are grouped by the subsystem or pathway that their identifiers have in BiGG, VMH, KEGG or MetaCyc, so a group may be only a fragment of its pathway.

- H2O + Chloroacetic acid <-> H+ + Cl- + Glycolate in the cytosol. Chloroacetic acid halidohydrolase (EC 3.8.1.2, 3.8.1.3), no gene assigned.
- H2O + 1,3,4,6-Tetrachloro-1,4-cyclohexadiene <-> H+ + Cl- + 2,4,5-Trichloro-2,5-cyclohexadiene-1-ol in the cytosol. 1,3,4,6-Tetrachloro-1,4-cyclohexadiene chlorohydrolase (EC 3.8.1.5), no gene assigned.
- H2O + 2,4,5-Trichloro-2,5-cyclohexadiene-1-ol <-> H+ + Cl- + 2,5-Dichloro-2,5-cyclohexadiene-1,4-diol in the cytosol. rxn03671 (EC 3.8.1.5), no gene assigned.
- H2O + beta-BHC <-> H+ + Cl- + beta-2,3,4,5,6-Pentachlorocyclohexanol in the cytosol. beta-hexachlorocyclohexane halidohydrolase (EC 3.8.1.5), no gene assigned.
- H2O + beta-2,3,4,5,6-Pentachlorocyclohexanol <-> H+ + Cl- + beta-2,3,5,6-Tetrachloro-1,4-cyclohexanediol in the cytosol. beta-2,3,4,5,6-Pentachlorocyclohexanol halidohydrolase (EC 3.8.1.5), no gene assigned.